AGORA2 Salmonella enterica subsp enterica serovar Typhimurium str ST1660 06: Nucleotide interconversion
Organism: Salmonella enterica subsp enterica serovar Typhimurium str ST1660 06
86 reactions and 71 genes.

- 2,3-cyclic UMP(1-) + H2O -> 3-UMP(2-) + H+ in the cytosol. 2,3-Cyclic UMP 3-nucleotidohydrolase (EC 3.1.4.16), encoded by AX02_RS02720. MetaNetX MNXR34.
- 2,3-Cyclic CMP + H2O -> 3-cmp + H+ in the cytosol. 2,3-Cyclic CMP 3-nucleotidohydrolase (EC 3.1.4.16), encoded by AX02_RS02720. MetaNetX MNXR35.
- 2,3-Cyclic AMP + H2O -> 3-AMP(2-) + H+ in the cytosol. 2,3-Cyclic AMP 3-nucleotidohydrolase (EC 3.1.4.16), encoded by AX02_RS02720. MetaNetX MNXR36.
- 2,3-Cyclic GMP + H2O -> 3-GMP + H+ in the cytosol. 2,3-Cyclic GMP 3-nucleotidohydrolase (EC 3.1.4.16), encoded by AX02_RS02720. MetaNetX MNXR37.
- AMP + ATP <-> 2 ADP in the cytosol. Adenylate Kinase (EC 2.7.4.3), encoded by 1141101.3.312_17.peg. Rhea 12976; KEGG R00127; MetaNetX MNXR95450.
- AMP + GTP <-> ADP + GDP in the cytosol. Adentylate Kinase (GTP) (EC 2.7.4.10, 2.7.4.4), encoded by 1141101.3.312_17.peg. MetaNetX MNXR95452.
- ATP -> 3,5-cyclic AMP(1-) + Diphosphate in the cytosol. Adenylate Cyclase (EC 4.6.1.1), encoded by (WP_000281718.1 or AX02_RS00315 or AX02_RS21145) or (AX02_RS21145 or WP_000281718.1 or AX02_RS00315). Rhea 15392; KEGG R00089; MetaNetX MNXR95444.
- 3,5-cyclic AMP(1-) + H2O -> AMP + H+ in the cytosol. 3, 5-Cyclic-Nucleotide Phosphodiesterase (EC 3.1.4.17, 3.1.4.53), encoded by AX02_RS21040. Rhea 25280; KEGG R00191; MetaNetX MNXR95886.
- ADPribose + H2O -> AMP + 2 H+ + alpha-D-Ribose 5-phosphate in the cytosol. ADPribose Diphosphatase (EC 3.6.1.13), encoded by AX02_RS21050. MetaNetX MNXR95480.
- AMP + H2O -> Adenine + alpha-D-Ribose 5-phosphate in the cytosol. AMP nucleosidase (EC 3.2.2.4), encoded by WP_000428191.1 or AX02_RS14720. MetaNetX MNXR68363.
- Adenosine + phosphate <-> Adenine + alpha-D-Ribose 1-phosphate in the cytosol. Purine-Nucleoside Phosphorylase (Adenosine) (EC 2.4.2.1), encoded by AX02_RS03610 or AX02_RS16920 or (WP_000224870.1 or WP_001119761.1). Rhea 27645; KEGG R01561; MetaNetX MNXR103343.
- phosphate + xanthosine <-> alpha-D-Ribose 1-phosphate + Xanthine in the cytosol. Purine-Nucleoside Phosphorylase (Xanthosine) (EC 2.4.2.-, 2.4.2.1), encoded by AX02_RS03610 or AX02_RS16920 or (WP_000224870.1 or WP_001119761.1). Rhea 27641; KEGG R02297; MetaNetX MNXR103349.
- P(1),P(4)-bis(5-adenosyl) tetraphosphate(4-) + H2O -> 2 ADP + 2 H+ in the cytosol. Ap4A hydrolase (EC 3.6.1.41), encoded by AX02_RS04230. MetaNetX MNXR734.
- H2O + adenosine 3,5-bismonophosphate(4-) -> AMP + phosphate in the cytosol. 3, 5-Bisphosphate Nucleotidase (EC 3.1.3.7, 3.1.3.97), encoded by AX02_RS02730 or WP_001241924.1. Rhea 10043; KEGG R00188; MetaNetX MNXR96321.
- 3,5-Cyclic nucleotide + H2O <-> Nucleoside 5-phosphate in the cytosol. 3,5-Cyclic-nucleotide 5-nucleotidohydrolase, encoded by AX02_RS21040.
- ATP + Cytidine -> ADP + CMP + H+ in the cytosol. ATPcytidine 5-Phosphotransferase (EC 2.7.1.213, 2.7.1.48), encoded by AX02_RS15320 or WP_000132082.1 or (WP_000806780.1 or AX02_RS19915). Rhea 24677; KEGG R00513; MetaNetX MNXR97041.
- Cytidine + GTP -> CMP + GDP + H+ in the cytosol. cytidine kinase (GTP) (EC 2.7.1.213, 2.7.1.48), encoded by AX02_RS15320 or WP_000132082.1 or (AX02_RS19915 or WP_000806780.1). Rhea 28165; KEGG R00517; MetaNetX MNXR97042.
- ATP + CMP <-> ADP + CDP in the cytosol. Cytidylate Kinase (CMP) (EC 2.7.4.14, 2.7.4.25), encoded by AX02_RS08790 or WP_000125006.1. Rhea 11603; KEGG R00512; MetaNetX MNXR97047.
- AMP + CTP <-> ADP + CDP in the cytosol. adenylate kinase (CTP), encoded by 1141101.3.312_17.peg.
- ATP + CDP <-> ADP + CTP in the cytosol. Nucleoside-Diphosphate Kinase (ATP:CDP) (EC 2.7.4.6), encoded by AX02_RS17480 or WP_000963846.1. Rhea 25240; KEGG R00570; MetaNetX MNXR101936.
- CTP + H2O + H+ -> Ammonium + UTP in the cytosol. dCTP deaminase (EC 3.5.4.13), encoded by AX02_RS15315 or WP_001234783.1. MetaNetX MNXR82167.
- ATP + Ammonium + UTP -> ADP + CTP + 2 H+ + phosphate in the cytosol. CTP Synthase (NH3) (EC 6.3.4.2), encoded by AX02_RS19775 or (AX02_RS21625 or WP_014343910.1). Rhea 16600; KEGG R00571; MetaNetX MNXR96944.
- CTP + Reduced thioredoxin -> dCTP + H2O + Oxidized thioredoxin in the cytosol. ribonucleoside-triphosphate reductase (CTP) (EC 1.17.4.2), encoded by AX02_RS02975. KEGG R02022; MetaNetX MNXR104076.
- AMP + dCTP <-> ADP + dCDP in the cytosol. adenylate kinase (dCTP), encoded by 1141101.3.312_17.peg.
- ATP + dCMP <-> ADP + dCDP in the cytosol. Cytidylate Kinase (dCMP) (EC 2.7.4.13, 2.7.4.14, 2.7.4.25), encoded by WP_000125006.1 or AX02_RS08790. Rhea 25097; KEGG R01665; MetaNetX MNXR97053.
- ATP + dCDP <-> ADP + dCTP in the cytosol. Nucleoside-Diphosphate Kinase (ATP:dCDP) (EC 2.7.4.6), encoded by AX02_RS17480 or WP_000963846.1. Rhea 27681; KEGG R02326; MetaNetX MNXR101939.
- dCTP + H2O + H+ -> dUTP + Ammonium in the cytosol. dCTP deaminase (EC 3.5.4.13), encoded by WP_001234783.1 or AX02_RS15315. Rhea 22683; KEGG R02325; MetaNetX MNXR97201.
- AMP + dUTP <-> ADP + dUDP in the cytosol. adenylate kinase (dUTP), encoded by 1141101.3.312_17.peg.
- ATP + dUDP <-> ADP + dUTP in the cytosol. Nucleoside-Diphosphate Kinase (ATP:dUDP) (EC 2.7.4.6), encoded by AX02_RS17480 or WP_000963846.1. Rhea 28585; KEGG R02331; MetaNetX MNXR101938.
- ATP + dUMP <-> ADP + dUDP in the cytosol. ATP:dUMP Phosphotransferase (EC 3.2.1.18), encoded by AX02_RS24015 or WP_000046969.1. MetaNetX MNXR70065.
- Cytidine + UTP -> CMP + H+ + UDP in the cytosol. UTPcytidine 5-phosphotransferase (EC 2.7.1.48), encoded by AX02_RS15320 or WP_000132082.1 or (WP_000806780.1 or AX02_RS19915). MetaNetX MNXR73672.
- ATP + UDP <-> ADP + UTP in the cytosol. Nucleoside-Diphosphate Kinase (ATP:UDP) (EC 2.7.4.6), encoded by 1141101.3.2455_16.peg. Rhea 25101; KEGG R00156; MetaNetX MNXR101935.
- Reduced thioredoxin + UTP -> dUTP + H2O + Oxidized thioredoxin in the cytosol. ribonucleoside-triphosphate reductase (UTP) (EC 1.17.4.2), encoded by AX02_RS02975. KEGG R02023; MetaNetX MNXR104079.
- AMP + UTP <-> ADP + UDP in the cytosol. Uridine triphosphate:AMP phosphotransferase (EC 2.7.4.10), encoded by 1141101.3.312_17.peg. MetaNetX MNXR73615.
- CDP + Reduced thioredoxin -> dCDP + H2O + Oxidized thioredoxin in the cytosol. Ribonucleoside-Diphosphate Reductase (CDP) (EC 1.17.4.1), encoded by AX02_RS16155 or (AX02_RS18995 and AX02_RS18990 and AX02_RS19000) or AX02_RS16150. KEGG R02024; MetaNetX MNXR104064.
- ATP + dGMP <-> ADP + dGDP in the cytosol. Deoxyguanylate Kinase (dGMP:ATP) (EC 2.7.4.12, 2.7.4.13, 2.7.4.8), encoded by (AX02_RS24015 or WP_000046969.1) or (WP_000046969.1 or AX02_RS24015). Rhea 12700; KEGG R02090; MetaNetX MNXR97320.
- AMP + dGTP <-> ADP + dGDP in the cytosol. adenylate kinase (dGTP), encoded by 1141101.3.312_17.peg.
- ATP + dGDP <-> ADP + dGTP in the cytosol. Nucleoside-Diphosphate Kinase (ATP:dGDP) (EC 2.7.4.6), encoded by AX02_RS17480 or WP_000963846.1. Rhea 27693; KEGG R01857; MetaNetX MNXR96118.
- dGTP + H2O -> Deoxyguanosine + triphosphate(5-) in the cytosol. Nucleoside triphosphate tripolyhydrolase (EC 3.1.5.1), encoded by WP_000146443.1. MetaNetX MNXR69563.
- AMP + triphosphate(5-) <-> ADP + Diphosphate in the cytosol. adenylate kinase (Inorganic triphosphate) (EC 2.7.4.3), encoded by AX02_RS06385 or AX02_RS06380 or WP_001220237.1. MetaNetX MNXR480.
- ATP + Deoxyuridine -> ADP + dUMP + H+ in the cytosol. Deoxyuridine Kinase (ATP:Deoxyuridine) (EC 2.7.1.145, 2.7.1.21), encoded by (WP_000068097.1 or AX02_RS12975) or WP_001173663.1. Rhea 28209; KEGG R02099; MetaNetX MNXR97817.
- dUMP + 5,10-Methylenetetrahydrofolate -> 7,8-Dihydrofolate + dTMP in the cytosol. Thymidylate Synthase (EC 2.1.1.45), encoded by 1141101.3.2969_20.peg. KEGG R02101; MetaNetX MNXR104889.
- ATP + dTMP -> ADP + dTDP in the cytosol. DTMP Kinase (EC 2.7.4.12, 2.7.4.13, 2.7.4.9), encoded by AX02_RS10015 or WP_000535399.1. Rhea 13520; KEGG R02094; MetaNetX MNXR97804.
- AMP + dTTP <-> ADP + dTDP in the cytosol. adenylate kinase (dTTP), encoded by 1141101.3.312_17.peg.
- ATP + dTDP <-> ADP + dTTP in the cytosol. Nucleoside-Diphosphate Kinase (ATP:dTDP) (EC 2.7.4.6), encoded by AX02_RS17480 or WP_000963846.1. Rhea 27685; KEGG R02093; MetaNetX MNXR101937.
- Deoxyuridine + phosphate <-> 2-Deoxy-D-ribose 1-phosphate + uracil in the cytosol. Deoxyuridine Phosphorylase (EC 2.4.2.1, 2.4.2.2, 2.4.2.3, 2.4.2.4), encoded by AX02_RS03610 or (WP_000224870.1 or WP_001119761.1). Rhea 22827; KEGG R02484; MetaNetX MNXR97818.
- Guanosine 3-diphosphate 5-triphosphate + H2O -> H+ + phosphate + Guanosine 3,5-bis(diphosphate) in the cytosol. guanosine-5-triphosphate,3-diphosphate diphosphatase (EC 3.6.1.40), encoded by AX02_RS00190 or WP_001089447.1. MetaNetX MNXR69191.
- H2O + Guanosine 3,5-bis(diphosphate) -> GDP + Diphosphate in the cytosol. guanosine-3,5-bis(diphosphate) 3-diphosphatase (EC 3.1.7.2), encoded by AX02_RS24025 or AX02_RS19800. MetaNetX MNXR69771.
- 2 GTP + H+ <-> Bis(5-guanosyl) tetraphosphate/GppppG + Diphosphate in the cytosol. GTP:GTP guanylyltransferase, encoded by WP_014343925.1.
- H2O + Inosine -> Hypoxanthine + D-ribose in the cytosol. Inosine hydrolase (EC 3.2.2.8), encoded by AX02_RS04030. MetaNetX MNXR69281.
- ATP + GDP <-> ADP + GTP in the cytosol. Nucleoside-Diphosphate Kinase (ATP:GDP) (EC 2.7.4.6), encoded by AX02_RS17480 or WP_000963846.1. Rhea 27689; KEGG R00330; MetaNetX MNXR96119.
- ATP + dIDP <-> ADP + dITP(4-) in the cytosol. Nucleoside-Diphosphate Kinase (ATP:DIDP) (EC 2.7.4.6), encoded by WP_000963846.1. Rhea 30942; KEGG R03530; MetaNetX MNXR101934.
- ATP + Nucleoside phosphate <-> ADP + Nucleoside diphosphate in the cytosol. ATP:nucleoside-phosphate phosphotransferase, encoded by AX02_RS24015 or WP_000046969.1.
- dAMP(2-) + H2O -> 2-deoxyadenosine + phosphate in the cytosol. 5-Nucleotidase (dAMP) (EC 3.1.3.5, 3.1.3.89), encoded by AX02_RS01175 or AX02_RS03940 or AX02_RS06415 or WP_044815488.1. Rhea 29374; KEGG R02088; MetaNetX MNXR102036.
- 2-deoxyadenosine + H2O + H+ -> Deoxyinosine + Ammonium in the cytosol. Deoxyadenosine Deaminase (EC 3.5.4.4), encoded by AX02_RS11425 or WP_000565569.1. Rhea 28193; KEGG R02556; MetaNetX MNXR97076.
- AMP + H2O -> Adenosine + phosphate in the cytosol. 5-Nucleotidase (AMP) (EC 3.1.3.5), encoded by AX02_RS06415 or WP_044815488.1 or AX02_RS03940 or AX02_RS01175. Rhea 29378; KEGG R00183; MetaNetX MNXR102037.
- Adenosine + ATP -> ADP + AMP + H+ in the cytosol. Adenosine Kinase (EC 2.7.1.20, 2.7.1.74), encoded by WP_001270913.1 or AX02_RS04510. Rhea 20827; KEGG R00185; MetaNetX MNXR95456.
- dGMP + H2O -> Deoxyguanosine + phosphate in the cytosol. 5-Nucleotidase (dGMP) (EC 3.1.3.5, 3.1.3.89), encoded by AX02_RS01175 or AX02_RS03940 or WP_044815488.1 or AX02_RS06415. Rhea 29382; KEGG R01968; MetaNetX MNXR102038.
- 3,5-cyclic GMP(1-) + H2O -> GMP + H+ in the cytosol. 3, 5-Cyclic-Nucleotide Phosphodiesterase (EC 3.1.4.17, 3.1.4.35), encoded by AX02_RS21040. Rhea 16960; KEGG R01234; MetaNetX MNXR100078.
- ATP + GMP <-> ADP + GDP in the cytosol. Guanylate Kinase (GMP:ATP) (EC 2.7.4.8), encoded by (AX02_RS24015 or WP_000046969.1) or (AX02_RS24015 or WP_000046969.1). Rhea 20783; KEGG R00332; MetaNetX MNXR100144.
- dATP + GMP <-> dADP + GDP in the cytosol. guanylate kinase (GMPdATP) (EC 2.7.4.8), encoded by WP_000046969.1 or AX02_RS24015. MetaNetX MNXR69139.
- AMP + dATP <-> ADP + dADP in the cytosol. adenylate kinase (dATP), encoded by 1141101.3.312_17.peg.
- ATP + dADP <-> ADP + dATP in the cytosol. Nucleoside-Diphosphate Kinase (ATP:dADP) (EC 2.7.4.6), encoded by AX02_RS17480 or WP_000963846.1. Rhea 27677; KEGG R01137; MetaNetX MNXR101940.
- ATP + dAMP(2-) <-> ADP + dADP in the cytosol. ATP:AMP Phosphotransferase Ec:2.7.4.11, encoded by WP_001220237.1 or AX02_RS06380 or AX02_RS06385. MetaNetX MNXR68634.
- GMP + 2 H+ + NADPH -> IMP + NADP+ + Ammonium in the cytosol. GMP Reductase (EC 1.7.1.7), encoded by 1141101.3.4840.peg. Rhea 17188; KEGG R01134; MetaNetX MNXR100382.
- L-aspartate + GTP + IMP -> N6-(1,2-Dicarboxyethyl)-AMP + GDP + 2 H+ + phosphate in the cytosol. Adenylosuccinate Synthase (EC 6.3.4.4), encoded by 1141101.3.4435.peg. Rhea 15756; KEGG R01135; MetaNetX MNXR95495.
- H2O + IMP + NAD+ -> H+ + NADH + Xanthosine 5-phosphate in the cytosol. IMP Dehydrogenase (EC 1.1.1.205), encoded by 1141101.3.2437_19.peg. Rhea 11711; KEGG R01130; MetaNetX MNXR100830.
- ATP + L-glutamine + H2O + Xanthosine 5-phosphate -> AMP + L-glutamate + GMP + 2 H+ + Diphosphate in the cytosol. GMP Synthase (EC 6.3.5.2), encoded by 1141101.3.2438_17.peg. Rhea 11683; KEGG R01231; MetaNetX MNXR100384.
- GMP + H2O -> Guanosine + phosphate in the cytosol. 5-Nucleotidase (GMP) (EC 3.1.3.5), encoded by AX02_RS01175 or AX02_RS03940 or AX02_RS06415 or WP_044815488.1. Rhea 27717; KEGG R01227; MetaNetX MNXR100381.
- Guanosine + H2O -> Guanine + D-ribose in the cytosol. Guanosine ribohydrolase (EC 3.2.2.1), encoded by AX02_RS04030. MetaNetX MNXR69180.
- ATP + Guanosine -> ADP + GMP + H+ in the cytosol. guanosine kinase (EC 2.7.1.73), encoded by AX02_RS06400. MetaNetX MNXR2817.
- Guanosine + H2O + H+ <-> Ammonium + xanthosine in the cytosol. Guanosine Aminohydrolase (EC 3.5.4.15), encoded by AX02_RS15090. KEGG R02145; MetaNetX MNXR105466.
- H2O + xanthosine -> D-ribose + Xanthine in the cytosol. Xanthosine hydrolase (EC 3.2.2.8), encoded by AX02_RS04030. MetaNetX MNXR70077.
- H2O + Xanthosine 5-phosphate -> phosphate + xanthosine in the cytosol. 5-Nucleotidase (XMP) (EC 3.1.3.5), encoded by AX02_RS01175 or AX02_RS03940 or WP_044815488.1 or AX02_RS06415. Rhea 28533; KEGG R02719; MetaNetX MNXR102029.
- ADP + Reduced thioredoxin -> dADP + H2O + Oxidized thioredoxin in the cytosol. Ribonucleoside-Diphosphate Reductase (ADP) (EC 1.17.4.1), encoded by AX02_RS16155 or (AX02_RS18990 and AX02_RS19000 and AX02_RS18995) or AX02_RS16150. KEGG R02017; MetaNetX MNXR104060.
- GDP + Reduced thioredoxin -> dGDP + H2O + Oxidized thioredoxin in the cytosol. Ribonucleoside-Diphosphate Reductase (GDP) (EC 1.17.4.1), encoded by AX02_RS16155 or (AX02_RS19000 and AX02_RS18990 and AX02_RS18995) or AX02_RS16150. KEGG R02019; MetaNetX MNXR104062.
- Reduced thioredoxin + UDP -> dUDP + H2O + Oxidized thioredoxin in the cytosol. Ribonucleoside-Diphosphate Reductase (UDP) (EC 1.17.4.1), encoded by AX02_RS16155 or (AX02_RS18995 and AX02_RS18990 and AX02_RS19000) or AX02_RS16150. KEGG R02018; MetaNetX MNXR104066.
- ATP + Reduced thioredoxin -> dATP + H2O + Oxidized thioredoxin in the cytosol. ribonucleoside-triphosphate reductase (ATP) (EC 1.17.4.2), encoded by AX02_RS02975. KEGG R02014; MetaNetX MNXR104070.
- GTP + Reduced thioredoxin -> dGTP + H2O + Oxidized thioredoxin in the cytosol. ribonucleoside-triphosphate reductase (GTP) (EC 1.17.4.2), encoded by AX02_RS02975. KEGG R02020; MetaNetX MNXR104073.
- ATP + H+ + sulfate -> 5-adenylyl sulfate(2-) + Diphosphate in the cytosol. Sulfate Adenylyltransferase (EC 2.7.7.4), encoded by 1141101.3.2885_9.peg or 1141101.3.2886_10.peg. KEGG R00529; MetaNetX MNXR104240.
- 5-adenylyl sulfate(2-) + ATP -> ADP + H+ + Phosphoadenosine phosphosulfate in the cytosol. Adenylyl-Sulfate Kinase (EC 2.7.1.25), encoded by 1141101.3.2884.peg. Rhea 24155; KEGG R00509; MetaNetX MNXR95159.
- H2O + Phosphoadenosine phosphosulfate -> 5-adenylyl sulfate(2-) + phosphate in the cytosol. 3, 5-Bisphosphate Nucleotidase (Paps) (EC 3.1.3.7), encoded by WP_001241924.1. KEGG R00508; MetaNetX MNXR96322.
- ATP + Thymidine -> ADP + dTMP + H+ in the cytosol. Thymidine Kinase (ATP:Thymidine) (EC 2.7.1.145, 2.7.1.21), encoded by (WP_000068097.1 or AX02_RS12975) or WP_001173663.1. KEGG R01567; MetaNetX MNXR104885.
- ATP + UMP <-> ADP + UDP in the cytosol. UMP Kinase (EC 2.7.4.14, 2.7.4.22, 2.7.4.4), encoded by (AX02_RS06385 or AX02_RS06380 or WP_001220237.1) or (WP_000046969.1 or AX02_RS24015). KEGG R00158; MetaNetX MNXR105118.
- Cytidine + ITP(3-) -> CMP + H+ + IDP(3-) in the cytosol. ITPcytidine 5-phosphotransferase (EC 2.7.4.14), encoded by (AX02_RS08790 or WP_000125006.1) or (AX02_RS19915 or WP_000806780.1). MetaNetX MNXR73711.
- ATP + IDP(3-) <-> ADP + ITP(3-) in the cytosol. Nucleoside-Diphosphate Kinase (ATP:IDP) (EC 2.7.4.6), encoded by AX02_RS17480 or WP_000963846.1. Rhea 30350; KEGG R00722; MetaNetX MNXR101941.